Metabolic pathways - Aquipluma nitroreducens (part 1 of 7)
KEGG pathway anf01100
Organism: Aquipluma nitroreducens (Prokaryotes > Bacteria > Bacteroidota > Aquipluma)
Derived from the reference map by orthology, which does not show that the pathway is active here.
Class: Pathway map

Fatty acid biosynthesis, elongation (module M00083, complete in this genome):
1. Acetyl-[acyl-carrier protein] + Malonyl-[acyl-carrier protein] <=> Acetoacetyl-[acp]. Acetyl-[acyl-carrier protein] + Malonyl-[acyl-carrier protein] <=> Acetoacetyl-[acp] + CO2 + Acyl-carrier protein (R04355, EC 2.3.1.179). Catalysed by 3-oxoacyl-[acyl-carrier-protein] synthase II: AQPE_1530, AQPE_2395.
2. Acetoacetyl-[acp] <=> (3R)-3-Hydroxybutanoyl-[acyl-carrier protein]. (3R)-3-Hydroxybutanoyl-[acyl-carrier protein] + NADP+ <=> Acetoacetyl-[acp] + NADPH + H+ (R04533, EC 1.1.1.100). Catalysed by 3-oxoacyl-[acyl-carrier protein] reductase: AQPE_4985.
3. (3R)-3-Hydroxybutanoyl-[acyl-carrier protein] <=> But-2-enoyl-[acyl-carrier protein]. (3R)-3-Hydroxybutanoyl-[acyl-carrier protein] <=> But-2-enoyl-[acyl-carrier protein] + H2O (R04428, EC 4.2.1.59). Catalysed by UDP-3-O-[3-hydroxymyristoyl] N-acetylglucosamine deacetylase / 3-hydroxyacyl-[acyl-carrier-protein] dehydratase: AQPE_1819.
4. But-2-enoyl-[acyl-carrier protein] <=> Butyryl-[acp]. Butyryl-[acp] + NAD+ <=> But-2-enoyl-[acyl-carrier protein] + NADH + H+ (R04429, EC 1.3.1.9). Catalysed by enoyl-[acyl-carrier protein] reductase I: AQPE_3590; enoyl-[acyl-carrier protein] reductase II: AQPE_0784. Alternatively: Butyryl-[acp] + NADP+ <=> But-2-enoyl-[acyl-carrier protein] + NADPH + H+ (R04430, EC 1.3.1.10). Catalysed by enoyl-[acyl-carrier protein] reductase I: AQPE_3590.
5. Butyryl-[acp] + Malonyl-[acyl-carrier protein] <=> 3-Oxohexanoyl-[acp]. Butyryl-[acp] + Malonyl-[acyl-carrier protein] <=> 3-Oxohexanoyl-[acp] + CO2 + Acyl-carrier protein (R04952, EC 2.3.1.179). Catalysed by 3-oxoacyl-[acyl-carrier-protein] synthase II: AQPE_1530, AQPE_2395.
6. 3-Oxohexanoyl-[acp] <=> (3R)-3-Hydroxyhexanoyl-[acyl-carrier protein]. (3R)-3-Hydroxyhexanoyl-[acyl-carrier protein] + NADP+ <=> 3-Oxohexanoyl-[acp] + NADPH + H+ (R04953, EC 1.1.1.100). Catalysed by 3-oxoacyl-[acyl-carrier protein] reductase: AQPE_4985.
7. (3R)-3-Hydroxyhexanoyl-[acyl-carrier protein] <=> trans-Hex-2-enoyl-[acp]. (3R)-3-Hydroxyhexanoyl-[acyl-carrier protein] <=> trans-Hex-2-enoyl-[acp] + H2O (R04954, EC 4.2.1.59). Catalysed by UDP-3-O-[3-hydroxymyristoyl] N-acetylglucosamine deacetylase / 3-hydroxyacyl-[acyl-carrier-protein] dehydratase: AQPE_1819.
8. trans-Hex-2-enoyl-[acp] <=> Hexanoyl-[acp]. Hexanoyl-[acp] + NAD+ <=> trans-Hex-2-enoyl-[acp] + NADH + H+ (R04955, EC 1.3.1.9). Catalysed by enoyl-[acyl-carrier protein] reductase I: AQPE_3590; enoyl-[acyl-carrier protein] reductase II: AQPE_0784. Alternatively: Hexanoyl-[acp] + NADP+ <=> trans-Hex-2-enoyl-[acp] + NADPH + H+ (R04956, EC 1.3.1.10). Catalysed by enoyl-[acyl-carrier protein] reductase I: AQPE_3590.
9. Hexanoyl-[acp] + Malonyl-[acyl-carrier protein] <=> 3-Oxooctanoyl-[acp]. Hexanoyl-[acp] + Malonyl-[acyl-carrier protein] <=> 3-Oxooctanoyl-[acp] + CO2 + Acyl-carrier protein (R04957, EC 2.3.1.179). Catalysed by 3-oxoacyl-[acyl-carrier-protein] synthase II: AQPE_1530, AQPE_2395.
10. 3-Oxooctanoyl-[acp] <=> (3R)-3-Hydroxyoctanoyl-[acyl-carrier protein]. (3R)-3-Hydroxyoctanoyl-[acyl-carrier protein] + NADP+ <=> 3-Oxooctanoyl-[acp] + NADPH + H+ (R04536, EC 1.1.1.100). Catalysed by 3-oxoacyl-[acyl-carrier protein] reductase: AQPE_4985.
11. (3R)-3-Hydroxyoctanoyl-[acyl-carrier protein] <=> trans-Oct-2-enoyl-[acp]. (3R)-3-Hydroxyoctanoyl-[acyl-carrier protein] <=> trans-Oct-2-enoyl-[acp] + H2O (R04537, EC 4.2.1.59). Catalysed by UDP-3-O-[3-hydroxymyristoyl] N-acetylglucosamine deacetylase / 3-hydroxyacyl-[acyl-carrier-protein] dehydratase: AQPE_1819.
12. trans-Oct-2-enoyl-[acp] <=> Octanoyl-[acp]. Octanoyl-[acp] + NAD+ <=> trans-Oct-2-enoyl-[acp] + NADH + H+ (R04958, EC 1.3.1.9). Catalysed by enoyl-[acyl-carrier protein] reductase I: AQPE_3590; enoyl-[acyl-carrier protein] reductase II: AQPE_0784. Alternatively: Octanoyl-[acp] + NADP+ <=> trans-Oct-2-enoyl-[acp] + NADPH + H+ (R04959, EC 1.3.1.10). Catalysed by enoyl-[acyl-carrier protein] reductase I: AQPE_3590.
13. Octanoyl-[acp] + Malonyl-[acyl-carrier protein] <=> 3-Oxodecanoyl-[acp]. Octanoyl-[acp] + Malonyl-[acyl-carrier protein] <=> 3-Oxodecanoyl-[acp] + CO2 + Acyl-carrier protein (R04960, EC 2.3.1.179). Catalysed by 3-oxoacyl-[acyl-carrier-protein] synthase II: AQPE_1530, AQPE_2395.
14. 3-Oxodecanoyl-[acp] <=> (3R)-3-Hydroxydecanoyl-[acyl-carrier protein]. (3R)-3-Hydroxydecanoyl-[acyl-carrier protein] + NADP+ <=> 3-Oxodecanoyl-[acp] + NADPH (R04534, EC 1.1.1.100). Catalysed by 3-oxoacyl-[acyl-carrier protein] reductase: AQPE_4985.
15. (3R)-3-Hydroxydecanoyl-[acyl-carrier protein] <=> trans-Dec-2-enoyl-[acp]. (3R)-3-Hydroxydecanoyl-[acyl-carrier protein] <=> trans-Dec-2-enoyl-[acp] + H2O (R04535, EC 4.2.1.59). Catalysed by UDP-3-O-[3-hydroxymyristoyl] N-acetylglucosamine deacetylase / 3-hydroxyacyl-[acyl-carrier-protein] dehydratase: AQPE_1819.
16. trans-Dec-2-enoyl-[acp] <=> Decanoyl-[acp]. Decanoyl-[acp] + NAD+ <=> trans-Dec-2-enoyl-[acp] + NADH + H+ (R04961, EC 1.3.1.9). Catalysed by enoyl-[acyl-carrier protein] reductase I: AQPE_3590; enoyl-[acyl-carrier protein] reductase II: AQPE_0784. Alternatively: Decanoyl-[acp] + NADP+ <=> trans-Dec-2-enoyl-[acp] + NADPH + H+ (R04962, EC 1.3.1.10). Catalysed by enoyl-[acyl-carrier protein] reductase I: AQPE_3590.
17. Decanoyl-[acp] + Malonyl-[acyl-carrier protein] <=> 3-Oxododecanoyl-[acp]. Decanoyl-[acp] + Malonyl-[acyl-carrier protein] <=> 3-Oxododecanoyl-[acp] + CO2 + Acyl-carrier protein (R04963, EC 2.3.1.179). Catalysed by 3-oxoacyl-[acyl-carrier-protein] synthase II: AQPE_1530, AQPE_2395.
18. 3-Oxododecanoyl-[acp] <=> (3R)-3-Hydroxydodecanoyl-[acyl-carrier protein]. (3R)-3-Hydroxydodecanoyl-[acyl-carrier protein] + NADP+ <=> 3-Oxododecanoyl-[acp] + NADPH + H+ (R04964, EC 1.1.1.100). Catalysed by 3-oxoacyl-[acyl-carrier protein] reductase: AQPE_4985.
19. (3R)-3-Hydroxydodecanoyl-[acyl-carrier protein] <=> trans-Dodec-2-enoyl-[acp]. (3R)-3-Hydroxydodecanoyl-[acyl-carrier protein] <=> trans-Dodec-2-enoyl-[acp] + H2O (R04965, EC 4.2.1.59). Catalysed by UDP-3-O-[3-hydroxymyristoyl] N-acetylglucosamine deacetylase / 3-hydroxyacyl-[acyl-carrier-protein] dehydratase: AQPE_1819.
20. trans-Dodec-2-enoyl-[acp] <=> Dodecanoyl-[acyl-carrier protein]. Dodecanoyl-[acyl-carrier protein] + NAD+ <=> trans-Dodec-2-enoyl-[acp] + NADH + H+ (R04724, EC 1.3.1.9). Catalysed by enoyl-[acyl-carrier protein] reductase I: AQPE_3590; enoyl-[acyl-carrier protein] reductase II: AQPE_0784. Alternatively: Dodecanoyl-[acyl-carrier protein] + NADP+ <=> trans-Dodec-2-enoyl-[acp] + NADPH + H+ (R04725, EC 1.3.1.10). Catalysed by enoyl-[acyl-carrier protein] reductase I: AQPE_3590.
21. Dodecanoyl-[acyl-carrier protein] + Malonyl-[acyl-carrier protein] <=> 3-Oxotetradecanoyl-[acp]. Dodecanoyl-[acyl-carrier protein] + Malonyl-[acyl-carrier protein] <=> 3-Oxotetradecanoyl-[acp] + CO2 + Acyl-carrier protein (R04726, EC 2.3.1.179). Catalysed by 3-oxoacyl-[acyl-carrier-protein] synthase II: AQPE_1530, AQPE_2395.
22. 3-Oxotetradecanoyl-[acp] <=> (3R)-3-Hydroxytetradecanoyl-[acyl-carrier protein]. (3R)-3-Hydroxytetradecanoyl-[acyl-carrier protein] + NADP+ <=> 3-Oxotetradecanoyl-[acp] + NADPH + H+ (R04566, EC 1.1.1.100). Catalysed by 3-oxoacyl-[acyl-carrier protein] reductase: AQPE_4985.
23. (3R)-3-Hydroxytetradecanoyl-[acyl-carrier protein] <=> trans-Tetradec-2-enoyl-[acp]. (3R)-3-Hydroxytetradecanoyl-[acyl-carrier protein] <=> trans-Tetradec-2-enoyl-[acp] + H2O (R04568, EC 4.2.1.59). Catalysed by UDP-3-O-[3-hydroxymyristoyl] N-acetylglucosamine deacetylase / 3-hydroxyacyl-[acyl-carrier-protein] dehydratase: AQPE_1819.
24. trans-Tetradec-2-enoyl-[acp] <=> Tetradecanoyl-[acp]. Tetradecanoyl-[acp] + NAD+ <=> trans-Tetradec-2-enoyl-[acp] + NADH + H+ (R04966, EC 1.3.1.9). Catalysed by enoyl-[acyl-carrier protein] reductase I: AQPE_3590; enoyl-[acyl-carrier protein] reductase II: AQPE_0784. Alternatively: Tetradecanoyl-[acp] + NADP+ <=> trans-Tetradec-2-enoyl-[acp] + NADPH + H+ (R04967, EC 1.3.1.10). Catalysed by enoyl-[acyl-carrier protein] reductase I: AQPE_3590.
25. Tetradecanoyl-[acp] + Malonyl-[acyl-carrier protein] <=> 3-Oxohexadecanoyl-[acp]. Tetradecanoyl-[acp] + Malonyl-[acyl-carrier protein] <=> 3-Oxohexadecanoyl-[acp] + CO2 + Acyl-carrier protein (R04968, EC 2.3.1.179). Catalysed by 3-oxoacyl-[acyl-carrier-protein] synthase II: AQPE_1530, AQPE_2395.
26. 3-Oxohexadecanoyl-[acp] <=> (3R)-3-Hydroxypalmitoyl-[acyl-carrier protein]. (3R)-3-Hydroxypalmitoyl-[acyl-carrier protein] + NADP+ <=> 3-Oxohexadecanoyl-[acp] + NADPH + H+ (R04543, EC 1.1.1.100). Catalysed by 3-oxoacyl-[acyl-carrier protein] reductase: AQPE_4985.
27. (3R)-3-Hydroxypalmitoyl-[acyl-carrier protein] <=> trans-Hexadec-2-enoyl-[acp]. (3R)-3-Hydroxypalmitoyl-[acyl-carrier protein] <=> trans-Hexadec-2-enoyl-[acp] + H2O (R04544, EC 4.2.1.59). Catalysed by UDP-3-O-[3-hydroxymyristoyl] N-acetylglucosamine deacetylase / 3-hydroxyacyl-[acyl-carrier-protein] dehydratase: AQPE_1819.
28. trans-Hexadec-2-enoyl-[acp] <=> Hexadecanoyl-[acp]. Hexadecanoyl-[acp] + NAD+ <=> trans-Hexadec-2-enoyl-[acp] + NADH + H+ (R04969, EC 1.3.1.9). Catalysed by enoyl-[acyl-carrier protein] reductase I: AQPE_3590; enoyl-[acyl-carrier protein] reductase II: AQPE_0784. Alternatively: Hexadecanoyl-[acp] + NADP+ <=> trans-Hexadec-2-enoyl-[acp] + NADPH + H+ (R04970, EC 1.3.1.10). Catalysed by enoyl-[acyl-carrier protein] reductase I: AQPE_3590.

Citrate cycle (TCA cycle, Krebs cycle) (module M00009, complete in this genome):
1. Acetyl-CoA + Oxaloacetate <=> Citrate. Citrate + CoA <=> Acetyl-CoA + H2O + Oxaloacetate (R00351, EC 2.3.3.1). Catalysed by citrate synthase: AQPE_5031.
2. Citrate <=> Isocitrate. Citrate <=> cis-Aconitate + H2O (R01325, EC 4.2.1.3). Catalysed by aconitate hydratase: AQPE_5028. Then: Isocitrate <=> cis-Aconitate + H2O (R01900, EC 4.2.1.3). Catalysed by aconitate hydratase: AQPE_5028. Alternatively: Citrate <=> Isocitrate (R01324, EC 4.2.1.3). Catalysed by aconitate hydratase: AQPE_5028.
3. Isocitrate <=> 2-Oxoglutarate. Isocitrate + NADP+ <=> Oxalosuccinate + NADPH + H+ (R01899, EC 1.1.1.42). Catalysed by isocitrate dehydrogenase: AQPE_5029, AQPE_5030. Then: Oxalosuccinate <=> 2-Oxoglutarate + CO2 (R00268, EC 1.1.1.42). Catalysed by isocitrate dehydrogenase: AQPE_5029, AQPE_5030. Alternatively: Isocitrate + NADP+ <=> 2-Oxoglutarate + CO2 + NADPH + H+ (R00267, EC 1.1.1.42). Catalysed by isocitrate dehydrogenase: AQPE_5029, AQPE_5030.
4. 2-Oxoglutarate + Enzyme N6-(lipoyl)lysine => [Dihydrolipoyllysine-residue succinyltransferase] S-succinyldihydrolipoyllysine. 2-Oxoglutarate + Thiamin diphosphate <=> 3-Carboxy-1-hydroxypropyl-ThPP + CO2 (R00621, EC 1.2.4.2). Catalysed by 2-oxoglutarate dehydrogenase E1 component: AQPE_0705. Then: 3-Carboxy-1-hydroxypropyl-ThPP + Enzyme N6-(lipoyl)lysine <=> [Dihydrolipoyllysine-residue succinyltransferase] S-succinyldihydrolipoyllysine + Thiamin diphosphate (R03316, EC 1.2.4.2). Catalysed by 2-oxoglutarate dehydrogenase E1 component: AQPE_0705. Alternatively: 2-Oxoglutarate + Enzyme N6-(lipoyl)lysine <=> [Dihydrolipoyllysine-residue succinyltransferase] S-succinyldihydrolipoyllysine + CO2 (R01700, EC 1.2.4.2). Catalysed by 2-oxoglutarate dehydrogenase E1 component: AQPE_0705.
5. [Dihydrolipoyllysine-residue succinyltransferase] S-succinyldihydrolipoyllysine => Succinyl-CoA + Enzyme N6-(dihydrolipoyl)lysine. Succinyl-CoA + Enzyme N6-(dihydrolipoyl)lysine <=> CoA + [Dihydrolipoyllysine-residue succinyltransferase] S-succinyldihydrolipoyllysine (R02570, EC 2.3.1.61). Catalysed by 2-oxoglutarate dehydrogenase E2 component (dihydrolipoamide succinyltransferase): AQPE_0704, AQPE_4975.
6. Enzyme N6-(dihydrolipoyl)lysine <=> Enzyme N6-(lipoyl)lysine. Enzyme N6-(dihydrolipoyl)lysine + NAD+ <=> Enzyme N6-(lipoyl)lysine + NADH + H+ (R07618, EC 1.8.1.4). Catalysed by dihydrolipoyl dehydrogenase: AQPE_1388, AQPE_3534.
  Alternative to steps 4-5: 2-Oxoglutarate <=> Succinyl-CoA. 2 Reduced ferredoxin + Succinyl-CoA + CO2 + 2 H+ <=> 2 Oxidized ferredoxin + 2-Oxoglutarate + CoA (R01197, EC 1.2.7.11, 1.2.7.3). Catalysed by 2-oxoglutarate/2-oxoacid ferredoxin oxidoreductase subunit alpha: AQPE_1675, AQPE_3819; 2-oxoglutarate/2-oxoacid ferredoxin oxidoreductase subunit beta: AQPE_1676, AQPE_3818; 2-oxoglutarate ferredoxin oxidoreductase subunit delta: AQPE_1674; 2-oxoglutarate ferredoxin oxidoreductase subunit gamma: AQPE_1677.
7. Succinyl-CoA <=> Succinate. ATP + Succinate + CoA <=> ADP + Orthophosphate + Succinyl-CoA (R00405, EC 6.2.1.5). Catalysed by succinyl-CoA synthetase alpha subunit: AQPE_3663; succinyl-CoA synthetase beta subunit: AQPE_3664.
8. Succinate <=> Fumarate. Quinone + Succinate <=> Hydroquinone + Fumarate (R02164, EC 1.3.5.1). Catalysed by succinate dehydrogenase flavoprotein subunit: AQPE_1987; succinate dehydrogenase iron-sulfur subunit: AQPE_1988; succinate dehydrogenase cytochrome b subunit: AQPE_1986.
9. Fumarate <=> (S)-Malate. (S)-Malate <=> Fumarate + H2O (R01082, EC 4.2.1.2). Catalysed by fumarate hydratase, class I: AQPE_4923.
10. (S)-Malate <=> Oxaloacetate. (S)-Malate + NAD+ <=> Oxaloacetate + NADH + H+ (R00342, EC 1.1.1.37). Catalysed by malate dehydrogenase: AQPE_3149.

Tetrahydrofolate biosynthesis, GTP => THF (module M00126, complete in this genome):
1. GTP <=> Formamidopyrimidine nucleoside triphosphate. GTP + H2O <=> Formamidopyrimidine nucleoside triphosphate (R00428, EC 3.5.4.16). Catalysed by GTP cyclohydrolase IA: AQPE_3802, AQPE_5077.
2. Formamidopyrimidine nucleoside triphosphate <=> 2,5-Diaminopyrimidine nucleoside triphosphate. Formamidopyrimidine nucleoside triphosphate + H2O <=> 2,5-Diaminopyrimidine nucleoside triphosphate + Formate (R05046, EC 3.5.4.16). Catalysed by GTP cyclohydrolase IA: AQPE_3802, AQPE_5077.
3. 2,5-Diaminopyrimidine nucleoside triphosphate <=> 2,5-Diamino-6-(5'-triphosphoryl-3',4'-trihydroxy-2'-oxopentyl)-amino-4-oxopyrimidine (R05048, EC 3.5.4.16). Catalysed by GTP cyclohydrolase IA: AQPE_3802, AQPE_5077.
4. 2,5-Diamino-6-(5'-triphosphoryl-3',4'-trihydroxy-2'-oxopentyl)-amino-4-oxopyrimidine <=> 7,8-Dihydroneopterin 3'-triphosphate. 7,8-Dihydroneopterin 3'-triphosphate + H2O <=> 2,5-Diamino-6-(5'-triphosphoryl-3',4'-trihydroxy-2'-oxopentyl)-amino-4-oxopyrimidine (R04639, EC 3.5.4.16). Catalysed by GTP cyclohydrolase IA: AQPE_3802, AQPE_5077.
5. 7,8-Dihydroneopterin 3'-triphosphate <=> Dihydroneopterin phosphate. Reaction R04638. No gene is listed for this step.
6. Dihydroneopterin phosphate <=> 7,8-Dihydroneopterin. Reaction R04621. No gene is listed for this step.
  Alternative to steps 5-6: 7,8-Dihydroneopterin 3'-triphosphate <=> 7,8-Dihydroneopterin. 7,8-Dihydroneopterin 3'-triphosphate + 3 H2O <=> 7,8-Dihydroneopterin + 3 Orthophosphate (R04620, EC 3.1.3.1). Catalysed by alkaline phosphatase: AQPE_0472, AQPE_2997.
7. 7,8-Dihydroneopterin <=> 6-(Hydroxymethyl)-7,8-dihydropterin. 7,8-Dihydroneopterin <=> Glycolaldehyde + 6-(Hydroxymethyl)-7,8-dihydropterin (R03504, EC 4.1.2.25). Catalysed by 7,8-dihydroneopterin aldolase/epimerase/oxygenase: AQPE_1642.
8. 6-(Hydroxymethyl)-7,8-dihydropterin <=> 6-Hydroxymethyl-7,8-dihydropterin diphosphate. ATP + 6-(Hydroxymethyl)-7,8-dihydropterin <=> AMP + 6-Hydroxymethyl-7,8-dihydropterin diphosphate (R03503, EC 2.7.6.3). Catalysed by 2-amino-4-hydroxy-6-hydroxymethyldihydropteridine diphosphokinase: AQPE_1800.
9. From the product of step 7: 6-(Hydroxymethyl)-7,8-dihydropterin <=> Dihydropteroate. 6-(Hydroxymethyl)-7,8-dihydropterin + 4-Aminobenzoate <=> Dihydropteroate + H2O (R03066, EC 2.5.1.15). Catalysed by dihydropteroate synthase: AQPE_0787.
10. From the product of step 8: 6-Hydroxymethyl-7,8-dihydropterin diphosphate <=> Dihydropteroate. 6-Hydroxymethyl-7,8-dihydropterin diphosphate + 4-Aminobenzoate <=> Diphosphate + Dihydropteroate (R03067, EC 2.5.1.15). Catalysed by dihydropteroate synthase: AQPE_0787.
11. Dihydropteroate <=> Dihydrofolate. ATP + Dihydropteroate + L-Glutamate <=> ADP + Orthophosphate + Dihydrofolate (R02237, EC 6.3.2.12, 6.3.2.17). Catalysed by dihydrofolate synthase / folylpolyglutamate synthase: AQPE_3338.
12. Dihydrofolate <=> Tetrahydrofolate. Tetrahydrofolate + NAD+ <=> Dihydrofolate + NADH + H+ (R00936, EC 1.5.1.3). Catalysed by dihydrofolate reductase: AQPE_3153. Alternatively: Tetrahydrofolate + NADP+ <=> Dihydrofolate + NADPH + H+ (R00939, EC 1.5.1.3). Catalysed by dihydrofolate reductase: AQPE_3153.

Pentose phosphate pathway (Pentose phosphate cycle) (module M00004, complete in this genome):
1. beta-D-Glucose 6-phosphate <=> D-Glucono-1,5-lactone 6-phosphate. beta-D-Glucose 6-phosphate + NADP+ <=> D-Glucono-1,5-lactone 6-phosphate + NADPH + H+ (R02736, EC 1.1.1.363, 1.1.1.49). Catalysed by glucose-6-phosphate 1-dehydrogenase: AQPE_3246. Alternatively: beta-D-Glucose 6-phosphate + NAD+ <=> D-Glucono-1,5-lactone 6-phosphate + NADH + H+ (R10907, EC 1.1.1.363). Catalysed by glucose-6-phosphate 1-dehydrogenase: AQPE_3246.
2. D-Glucono-1,5-lactone 6-phosphate <=> 6-Phospho-D-gluconate. D-Glucono-1,5-lactone 6-phosphate + H2O <=> 6-Phospho-D-gluconate (R02035, EC 3.1.1.31). Catalysed by 6-phosphogluconolactonase: AQPE_3245; 6-phosphogluconolactonase: AQPE_3801.
3. 6-Phospho-D-gluconate <=> D-Ribulose 5-phosphate. 6-Phospho-D-gluconate + NADP+ <=> D-Ribulose 5-phosphate + CO2 + NADPH + H+ (R01528, EC 1.1.1.44). Catalysed by 6-phosphogluconate dehydrogenase: AQPE_3848. Alternatively: 6-Phospho-D-gluconate + NAD+ <=> D-Ribulose 5-phosphate + CO2 + NADH + H+ (R10221, EC 1.1.1.343). Catalysed by 6-phosphogluconate dehydrogenase: AQPE_3848.
4. D-Ribulose 5-phosphate <=> D-Xylulose 5-phosphate (R01529, EC 5.1.3.1). Catalysed by ribulose-phosphate 3-epimerase: AQPE_4567.
5. From the product of step 3: D-Ribulose 5-phosphate <=> D-Ribose 5-phosphate. D-Ribose 5-phosphate <=> D-Ribulose 5-phosphate (R01056, EC 5.3.1.6). Catalysed by ribose 5-phosphate isomerase B: AQPE_2297.
6. D-Ribose 5-phosphate + D-Xylulose 5-phosphate <=> Sedoheptulose 7-phosphate + D-Glyceraldehyde 3-phosphate. Sedoheptulose 7-phosphate + D-Glyceraldehyde 3-phosphate <=> D-Ribose 5-phosphate + D-Xylulose 5-phosphate (R01641, EC 2.2.1.1). Catalysed by transketolase: AQPE_4685.
7. Sedoheptulose 7-phosphate + D-Glyceraldehyde 3-phosphate <=> D-Erythrose 4-phosphate + D-Fructose 6-phosphate (R08575, EC 2.2.1.2). Catalysed by transaldolase: AQPE_4326.
8. D-Erythrose 4-phosphate + D-Xylulose 5-phosphate <=> D-Fructose 6-phosphate + D-Glyceraldehyde 3-phosphate. D-Fructose 6-phosphate + D-Glyceraldehyde 3-phosphate <=> D-Erythrose 4-phosphate + D-Xylulose 5-phosphate (R01067, EC 2.2.1.1). Catalysed by transketolase: AQPE_4685.
9. D-Fructose 6-phosphate <=> alpha-D-Glucose 6-phosphate. alpha-D-Glucose 6-phosphate <=> D-Fructose 6-phosphate (R13199, EC 5.3.1.9). Catalysed by glucose-6-phosphate isomerase: AQPE_3509.
10. alpha-D-Glucose 6-phosphate <=> beta-D-Glucose 6-phosphate (R02739, EC 5.1.3.15, 5.3.1.9). Catalysed by glucose-6-phosphate 1-epimerase: AQPE_2899; glucose-6-phosphate isomerase: AQPE_3509.

Valine/isoleucine biosynthesis, pyruvate => valine / 2-oxobutanoate => isoleucine (module M00019, complete in this genome):
1. Pyruvate <=> (S)-2-Acetolactate. (S)-2-Acetolactate + CO2 <=> 2 Pyruvate (R00226, EC 2.2.1.6). Catalysed by acetolactate synthase I/II/III large subunit: AQPE_1092; acetolactate synthase I/III small subunit: AQPE_1091.
2. (S)-2-Acetolactate <=> 3-Hydroxy-3-methyl-2-oxobutanoic acid (R05071, EC 1.1.1.86). Catalysed by ketol-acid reductoisomerase: AQPE_1087.
3. 3-Hydroxy-3-methyl-2-oxobutanoic acid => (R)-2,3-Dihydroxy-3-methylbutanoate. (R)-2,3-Dihydroxy-3-methylbutanoate + NADP+ <=> 3-Hydroxy-3-methyl-2-oxobutanoic acid + NADPH + H+ (R04440, EC 1.1.1.86). Catalysed by ketol-acid reductoisomerase: AQPE_1087.
  Alternative to steps 2-3: (S)-2-Acetolactate => (R)-2,3-Dihydroxy-3-methylbutanoate. (R)-2,3-Dihydroxy-3-methylbutanoate + NADP+ <=> (S)-2-Acetolactate + NADPH + H+ (R04439, EC 1.1.1.86). Catalysed by ketol-acid reductoisomerase: AQPE_1087.
4. (R)-2,3-Dihydroxy-3-methylbutanoate <=> 3-Methyl-2-oxobutanoic acid. (R)-2,3-Dihydroxy-3-methylbutanoate <=> 3-Methyl-2-oxobutanoic acid + H2O (R04441, EC 4.2.1.9). Catalysed by dihydroxy-acid dehydratase: AQPE_0634, AQPE_1093.
5. 3-Methyl-2-oxobutanoic acid <=> L-Valine. L-Valine + 2-Oxoglutarate <=> 3-Methyl-2-oxobutanoic acid + L-Glutamate (R01214, EC 2.6.1.42). Catalysed by branched-chain amino acid aminotransferase: AQPE_2610, AQPE_4548.
6. New starting compound: 2-Oxobutanoate <=> (S)-2-Aceto-2-hydroxybutanoate. Pyruvate + 2-Oxobutanoate <=> (S)-2-Aceto-2-hydroxybutanoate + CO2 (R08648, EC 2.2.1.6). Catalysed by acetolactate synthase I/II/III large subunit: AQPE_1092; acetolactate synthase I/III small subunit: AQPE_1091.
7. (S)-2-Aceto-2-hydroxybutanoate <=> (R)-3-Hydroxy-3-methyl-2-oxopentanoate (R05069, EC 1.1.1.86). Catalysed by ketol-acid reductoisomerase: AQPE_1087.
8. (R)-3-Hydroxy-3-methyl-2-oxopentanoate => (R)-2,3-Dihydroxy-3-methylpentanoate. (R)-2,3-Dihydroxy-3-methylpentanoate + NADP+ <=> (R)-3-Hydroxy-3-methyl-2-oxopentanoate + NADPH + H+ (R05068, EC 1.1.1.86). Catalysed by ketol-acid reductoisomerase: AQPE_1087.
9. (R)-2,3-Dihydroxy-3-methylpentanoate <=> (S)-3-Methyl-2-oxopentanoic acid. (R)-2,3-Dihydroxy-3-methylpentanoate <=> (S)-3-Methyl-2-oxopentanoic acid + H2O (R05070, EC 4.2.1.9). Catalysed by dihydroxy-acid dehydratase: AQPE_0634, AQPE_1093.
10. (S)-3-Methyl-2-oxopentanoic acid <=> L-Isoleucine. L-Isoleucine + 2-Oxoglutarate <=> (S)-3-Methyl-2-oxopentanoic acid + L-Glutamate (R02199, EC 2.6.1.42). Catalysed by branched-chain amino acid aminotransferase: AQPE_2610, AQPE_4548.

Heme biosynthesis, plants and bacteria, glutamate => heme (module M00121, complete in this genome):
1. L-Glutamate <=> L-Glutamyl-tRNA(Glu). tRNA(Glu) + L-Glutamate + ATP <=> L-Glutamyl-tRNA(Glu) + Diphosphate + AMP (R05578, EC 6.1.1.17). Catalysed by glutamyl-tRNA synthetase: AQPE_1402.
2. L-Glutamyl-tRNA(Glu) <=> (S)-4-Amino-5-oxopentanoate. L-Glutamyl-tRNA(Glu) + NADPH + H+ <=> (S)-4-Amino-5-oxopentanoate + tRNA(Glu) + NADP+ (R04109, EC 1.2.1.70). Catalysed by glutamyl-tRNA reductase: AQPE_3927.
3. (S)-4-Amino-5-oxopentanoate <=> 5-Aminolevulinate. 5-Aminolevulinate <=> (S)-4-Amino-5-oxopentanoate (R02272, EC 5.4.3.8). Catalysed by glutamate-1-semialdehyde 2,1-aminomutase: AQPE_3923.
4. 5-Aminolevulinate <=> Porphobilinogen. 2 5-Aminolevulinate <=> Porphobilinogen + 2 H2O (R00036, EC 4.2.1.24). Catalysed by porphobilinogen synthase: AQPE_3924.
5. Porphobilinogen <=> Hydroxymethylbilane. 4 Porphobilinogen + H2O <=> Hydroxymethylbilane + 4 Ammonia (R00084, EC 2.5.1.61). Catalysed by hydroxymethylbilane synthase: AQPE_3926.
6. Hydroxymethylbilane <=> Uroporphyrinogen III. Hydroxymethylbilane <=> Uroporphyrinogen III + H2O (R03165, EC 4.2.1.75). Catalysed by uroporphyrinogen-III synthase: AQPE_0017, AQPE_2321, AQPE_3925.
7. Uroporphyrinogen III <=> Coproporphyrinogen III. Uroporphyrinogen III <=> Coproporphyrinogen III + 4 CO2 (R03197, EC 4.1.1.37). Catalysed by uroporphyrinogen decarboxylase: AQPE_3921.
8. Coproporphyrinogen III <=> Protoporphyrinogen IX. Coproporphyrinogen III + Oxygen <=> Protoporphyrinogen IX + 2 CO2 + 2 H2O (R03220, EC 1.3.3.3). Catalysed by coproporphyrinogen III oxidase: AQPE_3918. Alternatively: Coproporphyrinogen III + 2 S-Adenosyl-L-methionine <=> Protoporphyrinogen IX + 2 CO2 + 2 L-Methionine + 2 5'-Deoxyadenosine (R06895, EC 1.3.98.3). Catalysed by oxygen-independent coproporphyrinogen III oxidase: AQPE_3920.
9. Protoporphyrinogen IX <=> Protoporphyrin. Protoporphyrinogen IX + 3 Oxygen <=> Protoporphyrin + 3 Hydrogen peroxide (R03222, EC 1.3.3.4). Catalysed by protoporphyrinogen/coproporphyrinogen III oxidase: AQPE_3919.
10. Protoporphyrin <=> Heme. Protoporphyrin + Fe2+ <=> Heme + 2 H+ (R00310, EC 4.98.1.1). Catalysed by protoporphyrin/coproporphyrin ferrochelatase: AQPE_0794.

Histidine biosynthesis, PRPP => histidine (module M00026, complete in this genome):
1. 5-Phospho-alpha-D-ribose 1-diphosphate <=> 1-(5-Phospho-D-ribosyl)-ATP. 1-(5-Phospho-D-ribosyl)-ATP + Diphosphate <=> ATP + 5-Phospho-alpha-D-ribose 1-diphosphate (R01071, EC 2.4.2.17). Catalysed by ATP phosphoribosyltransferase: AQPE_1220.
2. 1-(5-Phospho-D-ribosyl)-ATP <=> Phosphoribosyl-AMP. 1-(5-Phospho-D-ribosyl)-ATP + H2O <=> Phosphoribosyl-AMP + Diphosphate (R04035, EC 3.6.1.31). Catalysed by phosphoribosyl-AMP cyclohydrolase / phosphoribosyl-ATP pyrophosphohydrolase: AQPE_1205.
3. Phosphoribosyl-AMP <=> 5-(5-Phospho-D-ribosylaminoformimino)-1-(5-phosphoribosyl)-imidazole-4-carboxamide. Phosphoribosyl-AMP + H2O <=> 5-(5-Phospho-D-ribosylaminoformimino)-1-(5-phosphoribosyl)-imidazole-4-carboxamide (R04037, EC 3.5.4.19). Catalysed by phosphoribosyl-AMP cyclohydrolase / phosphoribosyl-ATP pyrophosphohydrolase: AQPE_1205.
4. 5-(5-Phospho-D-ribosylaminoformimino)-1-(5-phosphoribosyl)-imidazole-4-carboxamide <=> N-(5'-Phospho-D-1'-ribulosylformimino)-5-amino-1-(5''-phospho-D-ribosyl)-4-imidazolecarboxamide (R04640, EC 5.3.1.16). Catalysed by phosphoribosylformimino-5-aminoimidazole carboxamide ribotide isomerase: AQPE_1208.
5. N-(5'-Phospho-D-1'-ribulosylformimino)-5-amino-1-(5''-phospho-D-ribosyl)-4-imidazolecarboxamide <=> D-erythro-1-(Imidazol-4-yl)glycerol 3-phosphate. N-(5'-Phospho-D-1'-ribulosylformimino)-5-amino-1-(5''-phospho-D-ribosyl)-4-imidazolecarboxamide + L-Glutamine <=> D-erythro-1-(Imidazol-4-yl)glycerol 3-phosphate + 1-(5'-Phosphoribosyl)-5-amino-4-imidazolecarboxamide + L-Glutamate (R04558, EC 4.3.2.10). Catalysed by imidazole glycerol-phosphate synthase subunit HisF: AQPE_1207; imidazole glycerol-phosphate synthase subunit HisH: AQPE_1210.
6. D-erythro-1-(Imidazol-4-yl)glycerol 3-phosphate <=> 3-(Imidazol-4-yl)-2-oxopropyl phosphate. D-erythro-1-(Imidazol-4-yl)glycerol 3-phosphate <=> 3-(Imidazol-4-yl)-2-oxopropyl phosphate + H2O (R03457, EC 4.2.1.19). Catalysed by imidazoleglycerol-phosphate dehydratase / histidinol-phosphatase: AQPE_1215.
7. 3-(Imidazol-4-yl)-2-oxopropyl phosphate <=> L-Histidinol phosphate. L-Histidinol phosphate + 2-Oxoglutarate <=> 3-(Imidazol-4-yl)-2-oxopropyl phosphate + L-Glutamate (R03243, EC 2.6.1.9). Catalysed by histidinol-phosphate aminotransferase: AQPE_1217.
8. L-Histidinol phosphate <=> L-Histidinol. L-Histidinol phosphate + H2O <=> L-Histidinol + Orthophosphate (R03013, EC 3.1.3.15). Catalysed by imidazoleglycerol-phosphate dehydratase / histidinol-phosphatase: AQPE_1215; histidinol-phosphatase (PHP family): AQPE_2244.
9. L-Histidinol <=> L-Histidinal. L-Histidinol + NAD+ <=> L-Histidinal + NADH + H+ (R03012, EC 1.1.1.23). Catalysed by histidinol dehydrogenase: AQPE_1218.
10. L-Histidinal <=> L-Histidine. L-Histidinal + H2O + NAD+ <=> L-Histidine + NADH + H+ (R01163, EC 1.1.1.23). Catalysed by histidinol dehydrogenase: AQPE_1218.

Glycolysis (Embden-Meyerhof pathway), glucose => pyruvate (module M00001, complete in this genome):
1. alpha-D-Glucose <=> alpha-D-Glucose 6-phosphate. ATP + alpha-D-Glucose <=> ADP + alpha-D-Glucose 6-phosphate (R01786, EC 2.7.1.1, 2.7.1.2). Catalysed by hexokinase: AQPE_4485; glucokinase: AQPE_2661.
2. alpha-D-Glucose 6-phosphate <=> D-Fructose 6-phosphate. Reaction R13199 (AQPE_3509), as in step 9 of module M00004.
3. D-Fructose 6-phosphate <=> D-Fructose 1,6-bisphosphate. ATP + D-Fructose 6-phosphate <=> ADP + D-Fructose 1,6-bisphosphate (R00756, EC 2.7.1.11). Catalysed by 6-phosphofructokinase 1: AQPE_4832; ATP-dependent phosphofructokinase / diphosphate-dependent phosphofructokinase: AQPE_1367.
4. D-Fructose 1,6-bisphosphate <=> Glycerone phosphate + D-Glyceraldehyde 3-phosphate (R01068, EC 4.1.2.13). Catalysed by fructose-bisphosphate aldolase, class II: AQPE_3456, AQPE_3457.
5. Glycerone phosphate <=> D-Glyceraldehyde 3-phosphate. D-Glyceraldehyde 3-phosphate <=> Glycerone phosphate (R01015, EC 5.3.1.1). Catalysed by triosephosphate isomerase (TIM): AQPE_4799.
6. D-Glyceraldehyde 3-phosphate <=> 3-Phospho-D-glyceroyl phosphate. D-Glyceraldehyde 3-phosphate + Orthophosphate + NAD+ <=> 3-Phospho-D-glyceroyl phosphate + NADH + H+ (R01061, EC 1.2.1.12). Catalysed by glyceraldehyde 3-phosphate dehydrogenase (phosphorylating): AQPE_3440.
7. 3-Phospho-D-glyceroyl phosphate <=> 3-Phospho-D-glycerate. ATP + 3-Phospho-D-glycerate <=> ADP + 3-Phospho-D-glyceroyl phosphate (R01512, EC 2.7.2.3). Catalysed by phosphoglycerate kinase: AQPE_2652.
8. 3-Phospho-D-glycerate <=> 2-Phospho-D-glycerate. 2-Phospho-D-glycerate <=> 3-Phospho-D-glycerate (R01518, EC 5.4.2.12). Catalysed by 2,3-bisphosphoglycerate-independent phosphoglycerate mutase: AQPE_3300; 2,3-bisphosphoglycerate-independent phosphoglycerate mutase: AQPE_0566.
9. 2-Phospho-D-glycerate <=> Phosphoenolpyruvate. 2-Phospho-D-glycerate <=> Phosphoenolpyruvate + H2O (R00658, EC 4.2.1.11). Catalysed by enolase 1/2/3: AQPE_1083.
10. Phosphoenolpyruvate <=> Pyruvate. ATP + Pyruvate <=> ADP + Phosphoenolpyruvate (R00200, EC 2.7.1.40). Catalysed by pyruvate kinase: AQPE_5020.

Cobalamin biosynthesis, cobyrinate a,c-diamide => cobalamin (module M00122, complete in this genome):
1. Cob(II)yrinate a,c diamide <=> Adenosyl cobyrinate a,c diamide. 2 ATP + 2 Cob(II)yrinate a,c diamide + [Reduced NADPH---hemoprotein reductase] <=> 2 Triphosphate + 2 Adenosyl cobyrinate a,c diamide + [Oxidized NADPH---hemoprotein reductase] (R12184, EC 2.5.1.17). Catalysed by cob(I)alamin adenosyltransferase: AQPE_3714; cob(I)alamin adenosyltransferase: AQPE_2467.
2. Adenosyl cobyrinate a,c diamide <=> Adenosyl cobyrinate hexaamide. Adenosyl cobyrinate a,c diamide + 4 L-Glutamine + 4 ATP + 4 H2O <=> Adenosyl cobyrinate hexaamide + 4 L-Glutamate + 4 Orthophosphate + 4 ADP (R05225, EC 6.3.5.10). Catalysed by adenosylcobyric acid synthase: AQPE_2464.
3. Adenosyl cobyrinate hexaamide <=> Adenosyl cobinamide. ATP + Adenosyl cobyrinate hexaamide + (R)-1-Aminopropan-2-ol <=> ADP + Orthophosphate + Adenosyl cobinamide (R07302, EC 6.3.1.10). Catalysed by adenosylcobinamide-phosphate synthase: AQPE_2457.
4. Adenosyl cobinamide <=> Adenosyl cobinamide phosphate. Adenosyl cobinamide + ATP <=> Adenosyl cobinamide phosphate + ADP (R05221, EC 2.7.1.156). Catalysed by adenosylcobinamide kinase / adenosylcobinamide-phosphate guanylyltransferase: AQPE_2460. Alternatively: Adenosyl cobinamide + GTP <=> Adenosyl cobinamide phosphate + GDP (R06558, EC 2.7.1.156). Catalysed by adenosylcobinamide kinase / adenosylcobinamide-phosphate guanylyltransferase: AQPE_2460.
